Starch and sucrose metabolism in Haemophilus parainfluenzae HK262
Subsystem of AGORA2 Haemophilus parainfluenzae HK262, a genome-scale metabolic model of Haemophilus parainfluenzae HK262, version 2.01. It holds 11 reactions and 9 genes.
Reactions are grouped by the subsystem they have in other AGORA2 strains.

reaction | equation | compartment | EC | gene rule | PMID
Amylomaltase (maltotriose) | Maltose + maltotriose -> D-glucose + Maltotetraose | cytoplasm | 2.4.1.25 | HMPREF1118_RS00840 | -
Maltose phosphorylase | Maltose + phosphate <-> beta D-Glucose 1-phosphate + D-glucose | cytoplasm | 2.4.1.8 | WP_032804132.1 and unknown gene | -
alpha,alpha-Trehalose:orthophosphate beta-D-glucosyltransferase | phosphate + Trehalose <-> beta D-Glucose 1-phosphate + D-glucose | cytoplasm | 2.4.1.64 | unknown gene and WP_032804132.1 | -
Amylomaltase (maltotetraose) | Maltose + Maltotetraose -> D-glucose + maltopentaose | cytoplasm | 2.4.1.25 | HMPREF1118_RS00840 | -
Amylomaltase (maltopentaose) | Maltose + maltopentaose -> D-glucose + Maltohexaose | cytoplasm | 2.4.1.25 | HMPREF1118_RS00840 | -
Amylomaltase (maltohexaose) | Maltose + Maltohexaose -> D-glucose + maltoheptaose | cytoplasm | 2.4.1.25 | HMPREF1118_RS00840 | -
beta-fructofuranosidase | H2O + Sucrose 6-phosphate -> D-Fructose + D-Glucose 6-phosphate | cytoplasm | 3.2.1.26 | HMPREF1118_RS00670 | -
glycogen synthase (ADPGlc) | ADP alpha-D-glucoside(2-) -> ADP + Glycogen + H+ | cytoplasm | 2.4.1.21 | HMPREF1118_RS00860 | -
glycogen phosphorylase | Glycogen + phosphate -> D-Glucose 1-phosphate | cytoplasm | - | I6H57_RS03570 or HMPREF1118_RS0110090 or HMPREF1118_RS00865 | -
3 phospho D glyceroyl phosphate alpha D glucose 1 phosphate 6 phosphotransferase | 3-Phospho-D-glyceroyl phosphate + D-Glucose 1-phosphate <-> 3-Phospho-D-glycerate + Alpha-D-Glucose 1,6-bisphosphate | cytoplasm | - | HMPREF1118_RS02735 | -
UDPglucose Pyrophosphohydrolase | H2O + UDPglucose -> D-Glucose 1-phosphate + 2 H+ + UMP | cytoplasm | 3.6.1.45, 3.6.1.8, 3.6.1.9 | HMPREF1118_RS06860 | -